De Novo Triacylglycerol Biosynthesis TG(i-22:0/i-20:0/a-13:0) (SMP0042346, PW043250)

Organism: Homo sapiens
Category: Metabolic

Summary:
A triglyceride (TG, triacylglycerol, TAG, or triacylglyceride) is an ester derived from glycerol and three fatty acids. Triglycerides are the main constituents of body fat in humans and other animals, as well as vegetable fat. They are also present in the blood to enable the bidirectional transference of adipose fat and blood glucose from the liver, and are a major component of human skin oils. (Wikipedia) De novo biosynthesis of triglycerides is also known as the phosphatidic acid pathway, and it is mainly associated with the liver and adipose tissue. All membrane-localized enzymes are coloured dark green in the image. First, dihydroxyacetone phosphate (or glycerone phosphate) from glycolysis is used by the cytosolic enzyme glycerol-3-phosphate dehydrogenase [NAD(+)] to synthesize sn-glycerol 3-phosphate. Second, the mitochondrial outer membrane enzyme glycerol-3-phosphate acyltransferase esterifies an acyl-group to the sn-1 position of sn-glycerol 3-phosphate to form 1-acyl-sn-glycerol 3-phosphate (lysophosphatidic acid or LPA). The next three steps are localized to the endoplasmic reticulum membrane. The enzyme 1-acyl-sn-glycerol-3-phosphate acyltransferase converts LPA into phosphatidic acid (1,2-diacyl-sn-glycerol 3-phosphate) by esterifying an acyl-group to the sn-2 position of the glycerol backbone. Next, magnesium-dependent phosphatidate phosphatase catalyzes the conversion of phosphatidic acid into diacylglycerol. Last, the enzyme diacylglycerol O-acyltransferase synthesizes triacylglycerol from diacylglycerol and a fatty acyl-CoA.

Proteins:
Glycerol-3-phosphate acyltransferase 1, mitochondrial (GPAM, Q9HCL2); Glycerol-3-phosphate dehydrogenase [NAD(+)], cytoplasmic (GPD1, P21695); 1-acyl-sn-glycerol-3-phosphate acyltransferase alpha (AGPAT1, Q99943); Diacylglycerol O-acyltransferase 1 (DGAT1, O75907); Phosphatidate phosphatase LPIN1 (LPIN1, Q14693)

Metabolites:
Anteisotridecanoyl-CoA; Coenzyme A; DG(i-22:0/i-20:0/0:0); Dihydroxyacetone phosphate; Glycerol 3-phosphate; Hydrogen Ion; Isodocosanoyl-CoA; Isoeicosanoyl-CoA; LPA(i-22:0/0:0); NAD; NADH; PA(i-22:0/i-20:0); Phosphate; TG(i-22:0/i-20:0/a-13:0); Water

Reactions and transport:
1. NADH + Dihydroxyacetone phosphate + Hydrogen Ion => NAD + Glycerol 3-phosphate; catalyst: Glycerol-3-phosphate dehydrogenase [NAD(+)], cytoplasmic (GPD1)
2. Isodocosanoyl-CoA + Glycerol 3-phosphate => Coenzyme A + LPA(i-22:0/0:0); catalyst: Glycerol-3-phosphate acyltransferase 1, mitochondrial (GPAM)
3. LPA(i-22:0/0:0) + Isoeicosanoyl-CoA => Coenzyme A + PA(i-22:0/i-20:0); catalyst: 1-acyl-sn-glycerol-3-phosphate acyltransferase alpha (AGPAT1)
4. Water + PA(i-22:0/i-20:0) => DG(i-22:0/i-20:0/0:0) + Phosphate; catalyst: Phosphatidate phosphatase LPIN1 (LPIN1)
5. Anteisotridecanoyl-CoA + DG(i-22:0/i-20:0/0:0) => Coenzyme A + TG(i-22:0/i-20:0/a-13:0); catalyst: Diacylglycerol O-acyltransferase 1 (DGAT1)

Linked pathways:
Glycolysis via Dihydroxyacetone phosphate

References:
PMID 18238778, PMID 21873652, PMID 16214399, PMID 8944226, PMID 24549054, PMID 7772607, PMID 14702039, PMID 17974005